Xylan Metabolism in an organism or community that the file does not name
Subsystem of SRR9222121.asm1 (Gibbons-Lab/2021_microbiome_course_data), a genome-scale metabolic model of an organism or community that the file does not name. It holds 4 reactions and 2 genes.
The model file names no subsystems; reactions are grouped by the subsystem or pathway that their identifiers have in BiGG, VMH, KEGG or MetaCyc, so a group may be only a fragment of its pathway.

1. Alpha-glucuronidase, de-branching xylan
   H2O + Xylan (4 backbone units, 1 glcur side chain) <-> D-Glucuronate + Xylotetraose  (cytosol)
   Genes: k141_125_77

2. Exo-xylosidase
   3 H2O + Xylotetraose <-> 4 D-Xylose  (cytosol)
   Genes: k141_1248_188

3. Exo-xylosidase
   2 H2O + Xylotriose <-> 3 D-Xylose  (cytosol)
   Genes: k141_1248_188

4. Exo-xylosidase
   H2O + Xylobiose <-> 2 D-Xylose  (cytosol)
   Genes: k141_1248_188

Genes: k141_125_77, k141_1248_188